De Novo Triacylglycerol Biosynthesis TG(20:1(11Z)/22:5(7Z,10Z,13Z,16Z,19Z)/20:4(5Z,8Z,11Z,14Z)) (SMP0022968, PW023843)

Organism: Homo sapiens
Category: Metabolite Pathway / Metabolic

Summary:
A triglyceride (TG, triacylglycerol, TAG, or triacylglyceride) is an ester derived from glycerol and three fatty acids. Triglycerides are the main constituents of body fat in humans and other animals, as well as vegetable fat. They are also present in the blood to enable the bidirectional transference of adipose fat and blood glucose from the liver, and are a major component of human skin oils. (Wikipedia) De novo biosynthesis of triglycerides is also known as the phosphatidic acid pathway, and it is mainly associated with the liver and adipose tissue. All membrane-localized enzymes are coloured dark green in the image. First, dihydroxyacetone phosphate (or glycerone phosphate) from glycolysis is used by the cytosolic enzyme glycerol-3-phosphate dehydrogenase [NAD(+)] to synthesize sn-glycerol 3-phosphate. Second, the mitochondrial outer membrane enzyme glycerol-3-phosphate acyltransferase esterifies an acyl-group to the sn-1 position of sn-glycerol 3-phosphate to form 1-acyl-sn-glycerol 3-phosphate (lysophosphatidic acid or LPA). The next three steps are localized to the endoplasmic reticulum membrane. The enzyme 1-acyl-sn-glycerol-3-phosphate acyltransferase converts LPA into phosphatidic acid (1,2-diacyl-sn-glycerol 3-phosphate) by esterifying an acyl-group to the sn-2 position of the glycerol backbone. Next, magnesium-dependent phosphatidate phosphatase catalyzes the conversion of phosphatidic acid into diacylglycerol. Last, the enzyme diacylglycerol O-acyltransferase synthesizes triacylglycerol from diacylglycerol and a fatty acyl-CoA.

Proteins:
Glycerol-3-phosphate acyltransferase 1, mitochondrial (GPAM, Q9HCL2); Glycerol-3-phosphate dehydrogenase [NAD(+)], cytoplasmic (GPD1, P21695); 1-acyl-sn-glycerol-3-phosphate acyltransferase alpha (AGPAT1, Q99943); Diacylglycerol O-acyltransferase 1 (DGAT1, O75907); Phosphatidate phosphatase LPIN1 (LPIN1, Q14693)

Metabolites:
Arachidonyl-CoA; Clupanodonoyl-CoA; Coenzyme A; DG(20:1(11Z)/22:5(7Z,10Z,13Z,16Z,19Z)/0:0); Dihydroxyacetone phosphate; Glycerol 3-phosphate; Gondoyl-CoA; Hydrogen Ion; LPA(20:1(11Z)/0:0); NAD; NADH; PA(20:1(11Z)/22:5(7Z,10Z,13Z,16Z,19Z)); Phosphate; TG(20:1(11Z)/22:5(7Z,10Z,13Z,16Z,19Z)/20:4(5Z,8Z,11Z,14Z)); Water

Reactions and transport:
1. NADH + Dihydroxyacetone phosphate + Hydrogen Ion => NAD + Glycerol 3-phosphate; catalysed by Glycerol-3-phosphate dehydrogenase [NAD(+)], cytoplasmic (GPD1)
2. Gondoyl-CoA + Glycerol 3-phosphate => Coenzyme A + LPA(20:1(11Z)/0:0); catalysed by Glycerol-3-phosphate acyltransferase 1, mitochondrial (GPAM)
3. Clupanodonoyl-CoA + LPA(20:1(11Z)/0:0) => Coenzyme A + PA(20:1(11Z)/22:5(7Z,10Z,13Z,16Z,19Z)); catalysed by 1-acyl-sn-glycerol-3-phosphate acyltransferase alpha (AGPAT1)
4. Water + PA(20:1(11Z)/22:5(7Z,10Z,13Z,16Z,19Z)) => DG(20:1(11Z)/22:5(7Z,10Z,13Z,16Z,19Z)/0:0) + Phosphate; catalysed by Phosphatidate phosphatase LPIN1 (LPIN1)
5. DG(20:1(11Z)/22:5(7Z,10Z,13Z,16Z,19Z)/0:0) + Arachidonyl-CoA => Coenzyme A + TG(20:1(11Z)/22:5(7Z,10Z,13Z,16Z,19Z)/20:4(5Z,8Z,11Z,14Z)); catalysed by Diacylglycerol O-acyltransferase 1 (DGAT1)

Linked pathways:
Glycolysis via Dihydroxyacetone phosphate

References:
PMID 18238778, PMID 21873652, PMID 16214399, PMID 8944226, PMID 24549054, PMID 7772607, PMID 14702039, PMID 17974005